Carbon metabolism - Thermotoga petrophila RKU-1
KEGG pathway tpt01200
Organism: Thermotoga petrophila RKU-1 (Prokaryotes > Bacteria > Thermotogota > Thermotoga)
The steps and any description are KEGG's general ones. This genome's genes are matched to them by orthology.
Class: Pathway map

[Pentose phosphate pathway (Pentose phosphate cycle) (module M00004, complete in this genome)]
1) beta-D-Glucose 6-phosphate => D-Glucono-1,5-lactone 6-phosphate. beta-D-Glucose 6-phosphate + NADP+ <=> D-Glucono-1,5-lactone 6-phosphate + NADPH + H+ (R02736, EC 1.1.1.363, 1.1.1.49). Catalysed by glucose-6-phosphate 1-dehydrogenase: Tpet_1595. Alternatively: beta-D-Glucose 6-phosphate + NAD+ <=> D-Glucono-1,5-lactone 6-phosphate + NADH + H+ (R10907, EC 1.1.1.363). Catalysed by glucose-6-phosphate 1-dehydrogenase: Tpet_1595.
2) D-Glucono-1,5-lactone 6-phosphate => 6-Phospho-D-gluconate. D-Glucono-1,5-lactone 6-phosphate + H2O <=> 6-Phospho-D-gluconate (R02035, EC 3.1.1.31). Catalysed by 6-phosphogluconolactonase: Tpet_1596.
3) 6-Phospho-D-gluconate => D-Ribulose 5-phosphate. 6-Phospho-D-gluconate + NADP+ <=> D-Ribulose 5-phosphate + CO2 + NADPH + H+ (R01528, EC 1.1.1.44). Catalysed by 6-phosphogluconate dehydrogenase: Tpet_0482. Alternatively: 6-Phospho-D-gluconate + NAD+ <=> D-Ribulose 5-phosphate + CO2 + NADH + H+ (R10221, EC 1.1.1.343). Catalysed by 6-phosphogluconate dehydrogenase: Tpet_0482.
4) D-Ribulose 5-phosphate <=> D-Xylulose 5-phosphate (R01529, EC 5.1.3.1). Catalysed by ribulose-phosphate 3-epimerase: Tpet_1014.
5) From the product of step 3: D-Ribulose 5-phosphate <=> D-Ribose 5-phosphate. D-Ribose 5-phosphate <=> D-Ribulose 5-phosphate (R01056, EC 5.3.1.6). Catalysed by ribose 5-phosphate isomerase B: Tpet_1664.
6) D-Ribose 5-phosphate + D-Xylulose 5-phosphate <=> Sedoheptulose 7-phosphate + D-Glyceraldehyde 3-phosphate. Sedoheptulose 7-phosphate + D-Glyceraldehyde 3-phosphate <=> D-Ribose 5-phosphate + D-Xylulose 5-phosphate (R01641, EC 2.2.1.1). Catalysed by transketolase: Tpet_1050.
7) Sedoheptulose 7-phosphate + D-Glyceraldehyde 3-phosphate <=> D-Erythrose 4-phosphate + D-Fructose 6-phosphate (R08575, EC 2.2.1.2). Catalysed by transaldolase: Tpet_0617.
8) D-Erythrose 4-phosphate + D-Xylulose 5-phosphate <=> D-Fructose 6-phosphate + D-Glyceraldehyde 3-phosphate. D-Fructose 6-phosphate + D-Glyceraldehyde 3-phosphate <=> D-Erythrose 4-phosphate + D-Xylulose 5-phosphate (R01067, EC 2.2.1.1). Catalysed by transketolase: Tpet_1050.
9) D-Fructose 6-phosphate <=> alpha-D-Glucose 6-phosphate. alpha-D-Glucose 6-phosphate <=> D-Fructose 6-phosphate (R13199, EC 5.3.1.9). Catalysed by glucose-6-phosphate isomerase: Tpet_1398.
10) alpha-D-Glucose 6-phosphate <=> beta-D-Glucose 6-phosphate (R02739, EC 5.3.1.9). Catalysed by glucose-6-phosphate isomerase: Tpet_1398.

[Glycolysis (Embden-Meyerhof pathway), glucose => pyruvate (module M00001, complete in this genome)]
1) alpha-D-Glucose => alpha-D-Glucose 6-phosphate. ATP + alpha-D-Glucose <=> ADP + alpha-D-Glucose 6-phosphate (R01786, EC 2.7.1.2). Catalysed by glucokinase: Tpet_1323.
2) alpha-D-Glucose 6-phosphate <=> D-Fructose 6-phosphate. Reaction R13199 (Tpet_1398), as in step 9 of module M00004.
3) D-Fructose 6-phosphate => D-Fructose 1,6-bisphosphate. ATP + D-Fructose 6-phosphate <=> ADP + D-Fructose 1,6-bisphosphate (R00756, EC 2.7.1.11). Catalysed by 6-phosphofructokinase 1: Tpet_0715; ATP-dependent phosphofructokinase / diphosphate-dependent phosphofructokinase: Tpet_0623.
4) D-Fructose 1,6-bisphosphate <=> Glycerone phosphate + D-Glyceraldehyde 3-phosphate (R01068, EC 4.1.2.13). Catalysed by fructose-bisphosphate aldolase, class II: Tpet_0651.
5) Glycerone phosphate <=> D-Glyceraldehyde 3-phosphate. D-Glyceraldehyde 3-phosphate <=> Glycerone phosphate (R01015, EC 5.3.1.1). Catalysed by triosephosphate isomerase (TIM): Tpet_0241.
6) D-Glyceraldehyde 3-phosphate <=> 3-Phospho-D-glyceroyl phosphate. D-Glyceraldehyde 3-phosphate + Orthophosphate + NAD+ <=> 3-Phospho-D-glyceroyl phosphate + NADH + H+ (R01061, EC 1.2.1.12). Catalysed by glyceraldehyde 3-phosphate dehydrogenase (phosphorylating): Tpet_0243.
7) 3-Phospho-D-glyceroyl phosphate <=> 3-Phospho-D-glycerate. ATP + 3-Phospho-D-glycerate <=> ADP + 3-Phospho-D-glyceroyl phosphate (R01512, EC 2.7.2.3). Catalysed by phosphoglycerate kinase: Tpet_0242.
8) 3-Phospho-D-glycerate <=> 2-Phospho-D-glycerate. 2-Phospho-D-glycerate <=> 3-Phospho-D-glycerate (R01518, EC 5.4.2.12). Catalysed by 2,3-bisphosphoglycerate-independent phosphoglycerate mutase: Tpet_1062.
9) 2-Phospho-D-glycerate <=> Phosphoenolpyruvate. 2-Phospho-D-glycerate <=> Phosphoenolpyruvate + H2O (R00658, EC 4.2.1.11). Catalysed by enolase 1/2/3: Tpet_0050.
10) Phosphoenolpyruvate => Pyruvate. ATP + Pyruvate <=> ADP + Phosphoenolpyruvate (R00200, EC 2.7.1.40). Catalysed by pyruvate kinase: Tpet_0716.

[Glycine cleavage system (module M00621, complete in this genome)]
1) Glycine + Lipoylprotein <=> [Protein]-S8-aminomethyldihydrolipoyllysine + CO2 (R03425, EC 1.4.4.2). Catalysed by glycine cleavage system P protein (glycine dehydrogenase) subunit 1: Tpet_0711; glycine cleavage system P protein (glycine dehydrogenase) subunit 2: Tpet_0710.
2) [Protein]-S8-aminomethyldihydrolipoyllysine + Tetrahydrofolate <=> Dihydrolipoylprotein + 5,10-Methylenetetrahydrofolate + Ammonia (R04125, EC 2.1.2.10). Catalysed by glycine cleavage system T protein (aminomethyltransferase): Tpet_0713.
3) Dihydrolipoylprotein => Lipoylprotein. Dihydrolipoylprotein + NAD+ <=> Lipoylprotein + NADH + H+ (R03815, EC 1.8.1.4). Catalysed by dihydrolipoyl dehydrogenase: Tpet_0532.
4) From the substrate of step 2: Glycine + Tetrahydrofolate => Ammonia + 5,10-Methylenetetrahydrofolate. Glycine + Tetrahydrofolate + NAD+ <=> 5,10-Methylenetetrahydrofolate + Ammonia + CO2 + NADH + H+ (R01221, EC 1.4.1.27). Catalysed by glycine cleavage system P protein (glycine dehydrogenase) subunit 1: Tpet_0711; glycine cleavage system P protein (glycine dehydrogenase) subunit 2: Tpet_0710; dihydrolipoyl dehydrogenase: Tpet_0532; glycine cleavage system T protein (aminomethyltransferase): Tpet_0713; glycine cleavage system H protein: Tpet_0712.

[Cysteine biosynthesis, serine => cysteine (module M00021, complete in this genome)]
1) L-Serine => O-Acetyl-L-serine. L-Serine + Acetyl-CoA <=> O-Acetyl-L-serine + CoA (R00586, EC 2.3.1.30). Catalysed by serine O-acetyltransferase: Tpet_0265.
2) O-Acetyl-L-serine + Hydrogen sulfide => L-Cysteine. O-Acetyl-L-serine + Hydrogen sulfide <=> L-Cysteine + Acetate (R00897, EC 2.5.1.47). Catalysed by cysteine synthase: Tpet_0266.

[Phosphate acetyltransferase-acetate kinase pathway, acetyl-CoA => acetate (module M00579, complete in this genome)]
1) Acetyl-CoA <=> Acetyl phosphate. Acetyl-CoA + Orthophosphate <=> CoA + Acetyl phosphate (R00230, EC 2.3.1.8). Catalysed by phosphate acetyltransferase: Tpet_1615; putative phosphotransacetylase: Tpet_0542.
2) Acetyl phosphate <=> Acetate. ATP + Acetate <=> ADP + Acetyl phosphate (R00315, EC 2.7.2.1). Catalysed by acetate kinase: Tpet_0650.

[Semi-phosphorylative Entner-Doudoroff pathway, gluconate => glycerate-3P (module M00308, partly present)]
1) D-Gluconic acid => 2-Dehydro-3-deoxy-D-gluconate. Reaction R01538. No gene is listed for this step.
2) 2-Dehydro-3-deoxy-D-gluconate => 2-Dehydro-3-deoxy-6-phospho-D-gluconate. ATP + 2-Dehydro-3-deoxy-D-gluconate <=> ADP + 2-Dehydro-3-deoxy-6-phospho-D-gluconate (R01541, EC 2.7.1.45). Catalysed by 2-dehydro-3-deoxygluconokinase: Tpet_0857.
3) 2-Dehydro-3-deoxy-6-phospho-D-gluconate <=> D-Glyceraldehyde 3-phosphate + Pyruvate (R05605, EC 4.1.2.14). Catalysed by 2-dehydro-3-deoxyphosphogluconate aldolase / (4S)-4-hydroxy-2-oxoglutarate aldolase: Tpet_0858.
4) D-Glyceraldehyde 3-phosphate <=> 3-Phospho-D-glyceroyl phosphate. Reaction R01061 (Tpet_0243), as in step 6 of module M00001.
5) 3-Phospho-D-glyceroyl phosphate <=> 3-Phospho-D-glycerate. Reaction R01512 (Tpet_0242), as in step 7 of module M00001.

[Serine biosynthesis, glycerate-3P => serine (module M00020, partly present)]
1) 3-Phospho-D-glycerate => 3-Phosphonooxypyruvate. 3-Phospho-D-glycerate + NAD+ <=> 3-Phosphonooxypyruvate + NADH + H+ (R01513, EC 1.1.1.95). Catalysed by D-3-phosphoglycerate dehydrogenase / 2-oxoglutarate reductase: Tpet_0592.
2) 3-Phosphonooxypyruvate => O-Phospho-L-serine. Reaction R04173. No gene is listed for this step.
3) O-Phospho-L-serine => L-Serine. O-Phospho-L-serine + H2O <=> L-Serine + Orthophosphate (R00582, EC 3.1.3.3). Catalysed by phosphoserine phosphatase: Tpet_1409.

[Citrate cycle, first carbon oxidation, oxaloacetate => 2-oxoglutarate (module M00010, partly present)]
1) Oxaloacetate + Acetyl-CoA <=> Citrate. Citrate + CoA <=> Acetyl-CoA + H2O + Oxaloacetate (R00351, EC 2.3.3.5). Catalysed by 2-methylcitrate synthase: Tpet_0622.
2) Citrate => Isocitrate. Reaction R01325 then R01900 or R01324. No gene is listed for this step.
3) Isocitrate => 2-Oxoglutarate. Isocitrate + NADP+ <=> Oxalosuccinate + NADPH + H+ (R01899, EC 1.1.1.42). Catalysed by isocitrate dehydrogenase: Tpet_1602. Then: Oxalosuccinate <=> 2-Oxoglutarate + CO2 (R00268, EC 1.1.1.42). Catalysed by isocitrate dehydrogenase: Tpet_1602. Alternatively: Isocitrate + NADP+ <=> 2-Oxoglutarate + CO2 + NADPH + H+ (R00267, EC 1.1.1.42). Catalysed by isocitrate dehydrogenase: Tpet_1602.

[Further reactions]
Fumarate <=> (S)-Malate. (S)-Malate <=> Fumarate + H2O (R01082, EC 4.2.1.2). Catalysed by fumarate hydratase subunit alpha: Tpet_0381; fumarate hydratase subunit beta: Tpet_0380.
Acetyl-CoA <=> Pyruvate. 2 Reduced ferredoxin + Acetyl-CoA + CO2 + 2 H+ <=> 2 Oxidized ferredoxin + Pyruvate + CoA (R01196, EC 1.2.7.1, 1.2.7.11). Catalysed by pyruvate ferredoxin oxidoreductase alpha subunit: Tpet_0906; pyruvate ferredoxin oxidoreductase beta subunit: Tpet_0905; pyruvate ferredoxin oxidoreductase delta subunit: Tpet_0907; pyruvate ferredoxin oxidoreductase gamma subunit: Tpet_0908; 2-oxoglutarate/2-oxoacid ferredoxin oxidoreductase subunit alpha: Tpet_0049, Tpet_1046, Tpet_1585; 2-oxoglutarate/2-oxoacid ferredoxin oxidoreductase subunit beta: Tpet_0515, Tpet_1047, Tpet_1584.
D-Erythrose 4-phosphate + Glycerone phosphate => Sedoheptulose 1,7-bisphosphate. Sedoheptulose 1,7-bisphosphate <=> Glycerone phosphate + D-Erythrose 4-phosphate (R01829, EC 4.1.2.13). Catalysed by fructose-bisphosphate aldolase, class II: Tpet_0651.
Pyruvate => Phosphoenolpyruvate. ATP + Pyruvate + Orthophosphate <=> AMP + Phosphoenolpyruvate + Diphosphate (R00206, EC 2.7.9.1). Catalysed by pyruvate, orthophosphate dikinase: Tpet_0652.
Succinyl-CoA <=> 2-Oxoglutarate. 2 Reduced ferredoxin + Succinyl-CoA + CO2 + 2 H+ <=> 2 Oxidized ferredoxin + 2-Oxoglutarate + CoA (R01197, EC 1.2.7.11, 1.2.7.3). Catalysed by 2-oxoglutarate/2-oxoacid ferredoxin oxidoreductase subunit alpha: Tpet_0049, Tpet_1046, Tpet_1585; 2-oxoglutarate/2-oxoacid ferredoxin oxidoreductase subunit beta: Tpet_0515, Tpet_1047, Tpet_1584; 2-oxoglutarate ferredoxin oxidoreductase subunit delta: Tpet_0048, Tpet_1045; 2-oxoglutarate ferredoxin oxidoreductase subunit gamma: Tpet_0514, Tpet_1048.
Glycine => L-Serine. 5,10-Methylenetetrahydrofolate + Glycine + H2O <=> Tetrahydrofolate + L-Serine (R00945, EC 2.1.2.1). Catalysed by glycine hydroxymethyltransferase: Tpet_0209.
D-Glycerate => 2-Phospho-D-glycerate. D-Glycerate + ATP <=> 2-Phospho-D-glycerate + ADP (R08572, EC 2.7.1.165). Catalysed by glycerate 2-kinase: Tpet_1207.
(S)-Malate <=> Pyruvate. (S)-Malate + NAD+ <=> Pyruvate + CO2 + NADH + H+ (R00214, EC 1.1.1.38). Catalysed by malate dehydrogenase (oxaloacetate-decarboxylating): Tpet_0379.
CO2 <=> CO. CO + H2O + 2 Oxidized ferredoxin <=> CO2 + 2 Reduced ferredoxin + 2 H+ (R07157, EC 1.2.7.4). Catalysed by anaerobic carbon-monoxide dehydrogenase iron sulfur subunit: Tpet_0524.
Formate + Tetrahydrofolate => 10-Formyltetrahydrofolate. Tetrahydrofolate + Formate + ATP <=> ADP + Orthophosphate + 10-Formyltetrahydrofolate (R00943, EC 6.3.4.3). Catalysed by formate--tetrahydrofolate ligase: Tpet_1054.
10-Formyltetrahydrofolate => 5,10-Methenyltetrahydrofolate. 5,10-Methenyltetrahydrofolate + H2O <=> 10-Formyltetrahydrofolate + H+ (R01655, EC 3.5.4.9). Catalysed by methylenetetrahydrofolate dehydrogenase (NADP+) / methenyltetrahydrofolate cyclohydrolase: Tpet_1055.
5,10-Methenyltetrahydrofolate => 5,10-Methylenetetrahydrofolate. 5,10-Methylenetetrahydrofolate + NADP+ <=> 5,10-Methenyltetrahydrofolate + NADPH (R01220, EC 1.5.1.5). Catalysed by methylenetetrahydrofolate dehydrogenase (NADP+) / methenyltetrahydrofolate cyclohydrolase: Tpet_1055.
D-Ribose 5-phosphate <=> 5-Phospho-alpha-D-ribose 1-diphosphate. ATP + D-Ribose 5-phosphate <=> AMP + 5-Phospho-alpha-D-ribose 1-diphosphate (R01049, EC 2.7.6.1). Catalysed by ribose-phosphate pyrophosphokinase: Tpet_1163.
2-Oxoglutarate <=> L-Glutamate. L-Glutamate + NADP+ + H2O <=> 2-Oxoglutarate + Ammonia + NADPH + H+ (R00248, EC 1.4.1.3). Catalysed by glutamate dehydrogenase (NAD(P)+): Tpet_1731.
Pyruvate => Acetyl-CoA. Pyruvate + CoA + NAD+ <=> Acetyl-CoA + CO2 + NADH + H+ (R00209, EC 1.2.1.104). Catalysed by dihydrolipoyl dehydrogenase: Tpet_0532.
2-Oxoglutarate => Succinyl-CoA. 2-Oxoglutarate + CoA + NAD+ <=> Succinyl-CoA + CO2 + NADH + H+ (R08549, EC 1.2.1.105). Catalysed by dihydrolipoyl dehydrogenase: Tpet_0532.
alpha-D-Glucose 6-phosphate <=> beta-D-Fructose 6-phosphate (R02740, EC 5.3.1.9). Catalysed by glucose-6-phosphate isomerase: Tpet_1398.
L-Serine => Ammonia + Pyruvate. L-Serine <=> Pyruvate + Ammonia (R00220, EC 4.3.1.19). Catalysed by threonine dehydratase: Tpet_0564.
D-Gluconic acid => 6-Phospho-D-gluconate. ATP + D-Gluconic acid <=> ADP + 6-Phospho-D-gluconate (R01737, EC 2.7.1.12). Catalysed by gluconokinase: Tpet_0477.

[Modules complete in this genome]
Cysteine biosynthesis, serine => cysteine (M00021)
Glycolysis, core module involving three-carbon compounds (M00002)
Pentose phosphate pathway (Pentose phosphate cycle) (M00004)
PRPP biosynthesis, ribose-5P => PRPP (M00005)
Pentose phosphate pathway, oxidative phase, glucose-6P => ribulose-5P (M00006)
Glycolysis (Embden-Meyerhof pathway), glucose => pyruvate (M00001)
Pentose phosphate pathway, non-oxidative phase, fructose-6P => ribose-5P (M00007)
Glycine cleavage system (M00621)
Phosphate acetyltransferase-acetate kinase pathway, acetyl-CoA => acetate (M00579)
Pyruvate oxidation, pyruvate => acetyl-CoA (M00307)
